One subsystem of filtered-Reactions.tbl (DriesClose/Validation-PaRMMoSaHN), a genome-scale metabolic model of an organism or community that the file does not name: 8 reactions and 4 genes.

1. ATP:D-glucose 6-phosphotransferase, EC 2.7.1.1, 2.7.1.2
   ATP + D-Glucose → H+ + ADP + D-glucose-6-phosphate  (cytosol)
   Genes: HFBJIN_24080 or HFBJIN_24985

2. alpha-D-Glucose 1-phosphate 1,6-phosphomutase, EC 5.4.2.2, 2.7.5.1
   Glucose-1-phosphate ⇌ D-glucose-6-phosphate  (cytosol)
   Genes: HFBJIN_01245

3. D-Ribose 1,5-phosphomutase, EC 5.4.2.7, 2.7.5.6
   Ribose 1-phosphate ⇌ ribose-5-phosphate  (cytosol)
   Genes: HFBJIN_01245 or HFBJIN_16230

4. ATP:beta-D-glucose 6-phosphotransferase, EC 2.7.1.1, 2.7.1.2
   beta-D-Glucose + ATP → H+ + ADP + beta-D-Glucose 6-phosphate  (cytosol)
   Genes: HFBJIN_24080 or HFBJIN_24985

5. alpha-D-glucose 1,6-phosphomutase, EC 5.4.2.2, 2.7.5.1
   Glucose-1-phosphate ⇌ beta-D-Glucose 6-phosphate  (cytosol)
   Genes: HFBJIN_01245

6. alpha-D-Hexose 1-phosphate 1,6-phosphomutase, EC 5.4.2.2, 2.7.5.1
   alpha-D-Hexose 1-phosphate ⇌ alpha-D-Hexose 6-phosphate  (cytosol)
   Genes: HFBJIN_01245

7. D-Ribose 1,5-phosphomutase, EC 5.4.2.7, 2.7.5.6
   Ribose 1-phosphate ⇌ alpha-D-Ribose 5-phosphate  (cytosol)
   Genes: HFBJIN_01245 or HFBJIN_16230

8. ATP:alpha-D-glucose 6-phosphotransferase, EC 2.7.1.1, 2.7.1.2
   ATP + ALPHA-D-GLUCOSE → H+ + ADP + 6-O-phosphonato-alpha-D-glucopyranose  (cytosol)
   Genes: HFBJIN_24080 or HFBJIN_24985

Subsystem: glucose and glucose-1-phosphate degradation